KBase model GCF_001548055.1: Reactions with no subsystem (part 2 of 2)
Organism: Sulfurospirillum cavolei
213 reactions and 168 genes.

reaction | equation | compartment | EC | gene rule | PMID
4-methyl-hexanoyl-ACP:malonyl-[acyl-carrier-protein] C-acyltransferase (decarboxylating) | Malonyl-acyl-carrierprotein- + 4-methyl-hexanoyl-ACP → CO2 + ACP + 6-methyl-3-oxo-octanoyl-ACP | cytosol | 2.3.1.0 | UCH003_RS02960 and UCH003_RS12580 | -
6-methyl-3-oxo-octanoyl-ACP:NADP+ oxidoreductase | NADPH + H+ + 6-methyl-3-oxo-octanoyl-ACP ⇌ NADP + 6-methyl-3-hydroxy-octanoyl-ACP | cytosol | 1.1.1.0 | UCH003_RS01835 and UCH003_RS05830 and UCH003_RS02950 | -
6-methyl-3-hydroxy-octanoyl-ACP hydro-lyase | 6-methyl-3-hydroxy-octanoyl-ACP → H2O + 6-methyl-trans-oct-2-enoyl-ACP | cytosol | 4.2.1.0 | - | -
6-methyl-trans-oct-2-enoyl-ACP:NAD+ oxidoreductase (A-specific) | NADH + H+ + 6-methyl-trans-oct-2-enoyl-ACP → NAD + 6-methyl-octanoyl-ACP | cytosol | 1.3.1.0 | UCH003_RS11230 | -
6-methyl-octanoyl-ACP:malonyl-[acyl-carrier-protein] C-acyltransferase (decarboxylating) | Malonyl-acyl-carrierprotein- + 6-methyl-octanoyl-ACP → CO2 + ACP + 8-methyl-3-oxo-decanoyl-ACP | cytosol | 2.3.1.0 | UCH003_RS02960 and UCH003_RS12580 | -
8-methyl-3-oxo-decanoyl-ACP:NADP+ oxidoreductase | NADPH + H+ + 8-methyl-3-oxo-decanoyl-ACP ⇌ NADP + 8-methyl-3-hydroxy-decanoyl-ACP | cytosol | 1.1.1.0 | UCH003_RS01835 and UCH003_RS05830 and UCH003_RS02950 | -
8-methyl-3-hydroxy-decanoyl-ACP hydro-lyase | 8-methyl-3-hydroxy-decanoyl-ACP → H2O + 8-methyl-trans-dec-2-enoyl-ACP | cytosol | 4.2.1.0 | - | -
8-methyl-trans-dec-2-enoyl-ACP:NAD+ oxidoreductase (A-specific) | NADH + H+ + 8-methyl-trans-dec-2-enoyl-ACP → NAD + 8-methyl-decanoyl-ACP | cytosol | 1.3.1.0 | UCH003_RS11230 | -
8-methyl-decanoyl-ACP:malonyl-[acyl-carrier-protein] C-acyltransferase (decarboxylating) | Malonyl-acyl-carrierprotein- + 8-methyl-decanoyl-ACP → CO2 + ACP + 10-methyl-3-oxo-dodecanoyl-ACP | cytosol | 2.3.1.0 | UCH003_RS02960 and UCH003_RS12580 | -
10-methyl-3-oxo-dodecanoyl-ACP:NADP+ oxidoreductase | NADPH + H+ + 10-methyl-3-oxo-dodecanoyl-ACP ⇌ NADP + 10-methyl-3-hydroxy-dodecanoyl-ACP | cytosol | 1.1.1.0 | UCH003_RS02950 and UCH003_RS05830 and UCH003_RS01835 | -
10-methyl-3-hydroxy-dodecanoyl-ACP hydro-lyase | 10-methyl-3-hydroxy-dodecanoyl-ACP → H2O + 10-methyl-trans-dodec-2-enoyl-ACP | cytosol | 4.2.1.0 | - | -
10-methyl-trans-dodec-2-enoyl-ACP:NAD+ oxidoreductase (A-specific) | NADH + H+ + 10-methyl-trans-dodec-2-enoyl-ACP → NAD + 10-methyl-dodecanoyl-ACP | cytosol | 1.3.1.0 | UCH003_RS11230 | -
10-methyl-dodecanoyl-ACP:malonyl-[acyl-carrier-protein] C-acyltransferase (decarboxylating) | Malonyl-acyl-carrierprotein- + 10-methyl-dodecanoyl-ACP → CO2 + ACP + 12-methyl-3-oxo-tetra-decanoyl-ACP | cytosol | 2.3.1.0 | UCH003_RS02960 and UCH003_RS12580 | -
12-methyl-3-oxo-tetra-decanoyl-ACP:NADP+ oxidoreductase | NADPH + H+ + 12-methyl-3-oxo-tetra-decanoyl-ACP ⇌ NADP + 12-methyl-3-hydroxy-tetra-decanoyl-ACP | cytosol | 1.1.1.0 | UCH003_RS02950 and UCH003_RS05830 and UCH003_RS01835 | -
12-methyl-3-hydroxy-tetra-decanoyl-ACP hydro-lyase | 12-methyl-3-hydroxy-tetra-decanoyl-ACP → H2O + 12-methyl-trans-tetra-dec-2-enoyl-ACP | cytosol | 4.2.1.0 | - | -
12-methyl-trans-tetra-dec-2-enoyl-ACP:NAD+ oxidoreductase (A-specific) | NADH + H+ + 12-methyl-trans-tetra-dec-2-enoyl-ACP → NAD + 12-methyl-tetra-decanoyl-ACP | cytosol | 1.3.1.0 | UCH003_RS11230 | -
12-methyl-tetra-decanoyl-ACP:malonyl-[acyl-carrier-protein] C-acyltransferase (decarboxylating) | Malonyl-acyl-carrierprotein- + 12-methyl-tetra-decanoyl-ACP → CO2 + ACP + 14-methyl-3-oxo-hexa-decanoyl-ACP | cytosol | 2.3.1.0 | UCH003_RS02960 and UCH003_RS12580 | -
14-methyl-3-oxo-hexa-decanoyl-ACP:NADP+ oxidoreductase | NADPH + H+ + 14-methyl-3-oxo-hexa-decanoyl-ACP ⇌ NADP + 14-methyl-3-hydroxy-hexa-decanoyl-ACP | cytosol | 1.1.1.0 | UCH003_RS01835 and UCH003_RS05830 and UCH003_RS02950 | -
14-methyl-3-hydroxy-hexa-decanoyl-ACP hydro-lyase | 14-methyl-3-hydroxy-hexa-decanoyl-ACP → H2O + 14-methyl-trans-hexa-dec-2-enoyl-ACP | cytosol | 4.2.1.0 | - | -
14-methyl-trans-hexa-dec-2-enoyl-ACP:NAD+ oxidoreductase (A-specific) | NADH + H+ + 14-methyl-trans-hexa-dec-2-enoyl-ACP → NAD + 14-methyl-hexa-decanoyl-ACP | cytosol | 1.3.1.0 | UCH003_RS11230 | -
anteisoheptadecanoyl-lipoteichoic acid synthesis (n=24), linked, N-acetylglucosamine substituted | 24 UDP-N-acetylglucosamine + Anteisoheptadecanoyllipoteichoic acid (n=24), linked, unsubstituted ⇌ 24 UDP + Anteisoheptadecanoyllipoteichoic acid (n=24), linked, N-acetyl-D-glucosamine | cytosol | 2.7.8.- | UCH003_RS03220 | -
citrate hydroxymutase | Citrate ⇌ Isocitrate | cytosol | 4.2.1.3 | UCH003_RS06520 | -
DNA replication | → DNA replication | cytosol | - | UCH003_RS00015 and UCH003_RS04310 and UCH003_RS00495 and UCH003_RS10130 and UCH003_RS00010 and UCH003_RS02130 and UCH003_RS11145 and UCH003_RS05465 and UCH003_RS08725 and UCH003_RS00005 and UCH003_RS12100 | -
aminopeptidase | H2O + gly-asp-L ⇌ Glycine + L-Aspartate | cytosol | 3.4.13.18 | UCH003_RS02290 or UCH003_RS08850 or UCH003_RS12210 or UCH003_RS05610 | -
Gly-Phe aminopeptidase | H2O + Gly-Phe ⇌ Glycine + L-Phenylalanine | cytosol | 3.4.11.2 | UCH003_RS02290 or UCH003_RS08850 or UCH003_RS12210 or UCH003_RS05610 | -
aminopeptidase | H2O + L-alanylglycine ⇌ Glycine + L-Alanine | cytosol | 3.4.13.18 | UCH003_RS02290 or UCH003_RS08850 or UCH003_RS12210 or UCH003_RS05610 | -
Gly-Try aminopeptidase | H2O + Gly-Tyr ⇌ Glycine + L-Tyrosine | cytosol | 3.4.11.2 | UCH003_RS02290 or UCH003_RS08850 or UCH003_RS12210 or UCH003_RS05610 | -
aminopeptidase | H2O + Gly-Gln ⇌ Glycine + L-Glutamine | cytosol | 3.4.13.18 | UCH003_RS02290 or UCH003_RS08850 or UCH003_RS12210 or UCH003_RS05610 | -
Gly-Cys aminopeptidase | H2O + Gly-Cys ⇌ Glycine + L-Cysteine | cytosol | 3.4.11.2 | UCH003_RS02290 or UCH003_RS08850 or UCH003_RS12210 or UCH003_RS05610 | -
methionyl aminopeptidase | H2O + gly-glu-L ⇌ L-Glutamate + Glycine | cytosol | - | UCH003_RS02290 or UCH003_RS08850 or UCH003_RS12210 or UCH003_RS05610 | -
10-Formyltetrahydrofolate:L-glutamate ligase (ADP-forming) | ATP + L-Glutamate + 10-Formyltetrahydrofolate → ADP + Phosphate + H+ + 10-Formyl-THF-L-glutamate | cytosol | 6.3.2.12, 6.3.2.17 | UCH003_RS04210 | -
methionyl aminopeptidase | H2O + ala-L-glu-L ⇌ L-Glutamate + L-Alanine | cytosol | - | UCH003_RS02290 or UCH003_RS08850 or UCH003_RS12210 or UCH003_RS05610 | -
4-Hydroxy-L-glutamate:2-oxoglutarate aminotransferase | 2-Oxoglutarate + 4-Hydroxy-L-glutamate ⇌ L-Glutamate + 4-Hydroxy-2-oxoglutarate | cytosol | 2.6.1.23 | UCH003_RS12865 and UCH003_RS06230 | -
methionyl aminopeptidase | H2O + ala-L-Thr-L ⇌ L-Alanine + L-Threonine | cytosol | - | UCH003_RS02290 or UCH003_RS08850 or UCH003_RS12210 or UCH003_RS05610 | -
aminopeptidase | H2O + Ala-Gln ⇌ L-Alanine + L-Glutamine | cytosol | 3.4.13.18 | UCH003_RS02290 or UCH003_RS08850 or UCH003_RS12210 or UCH003_RS05610 | -
aminopeptidase | H2O + ala-L-asp-L ⇌ L-Alanine + L-Aspartate | cytosol | 3.4.13.18 | UCH003_RS02290 or UCH003_RS08850 or UCH003_RS12210 or UCH003_RS05610 | -
aminopeptidase | H2O + Ala-His ⇌ L-Alanine + L-Histidine | cytosol | 3.4.13.18 | UCH003_RS02290 or UCH003_RS08850 or UCH003_RS12210 or UCH003_RS05610 | -
methionyl aminopeptidase | H2O + H+ + met-L-ala-L ⇌ L-Alanine + L-Methionine | cytosol | - | UCH003_RS02290 or UCH003_RS08850 or UCH003_RS12210 or UCH003_RS05610 | -
aminopeptidase | H2O + Gly-Met ⇌ Glycine + L-Methionine | cytosol | 3.4.13.18 | UCH003_RS02290 or UCH003_RS08850 or UCH003_RS12210 or UCH003_RS05610 | -
Gly-Leu aminopeptidase | H2O + Gly-Leu ⇌ Glycine + L-Leucine | cytosol | 3.4.11.2 | UCH003_RS02290 or UCH003_RS08850 or UCH003_RS12210 or UCH003_RS05610 | -
methionyl aminopeptidase | H2O + gly-asn-L ⇌ Glycine + L-Asparagine | cytosol | - | UCH003_RS02290 or UCH003_RS08850 or UCH003_RS12210 or UCH003_RS05610 | -
NAD kinase (dTTP) | NAD + TTP ⇌ NADP + H+ + dTDP | cytosol | 2.7.1.23 | UCH003_RS09995 | -
palmitoyl-lipoteichoic acid synthesis (n=24), linked, N-acetylglucosamine substituted | 24 UDP-N-acetylglucosamine + Palmitoyllipoteichoic acid (n=24), linked, unsubstituted ⇌ 24 UDP + Palmitoyllipoteichoic acid (n=24), linked, N-acetyl-D-glucosamine | cytosol | 2.7.8.- | UCH003_RS03220 | -
methionyl aminopeptidase | H2O + gly-pro-L → Glycine + L-Proline | cytosol | - | UCH003_RS02290 or UCH003_RS08850 or UCH003_RS12210 or UCH003_RS05610 | -
FACOAL150(anteiso) | ATP + CoA + fa4 → PPi + AMP + fa4coa | cytosol | 6.2.1.3 | UCH003_RS06570 and UCH003_RS05330 and UCH003_RS04965 and UCH003_RS13030 | -
anteisopentadecanoyl-lipoteichoic acid synthesis (n=24), linked, N-acetylglucosamine substituted | 24 UDP-N-acetylglucosamine + Anteisopentadecanoyllipoteichoic acid (n=24), linked, unsubstituted ⇌ 24 UDP + Anteisopentadecanoyllipoteichoic acid (n=24), linked, N-acetyl-D-glucosamine | cytosol | 2.7.8.- | UCH003_RS03220 | -
NCAIR synthetase and NCAIR mutase | ATP + H2CO3 + AIR → ADP + Phosphate + H+ + 5'-Phosphoribosyl-4-carboxy-5-aminoimidazole | cytosol | - | UCH003_RS04005 | -
14-methyl-trans-pentadec-2-enoyl-ACP:NAD+ oxidoreductase (A-specific) | NADH + H+ + 14-methyl-trans-pentadec-2-enoyl-ACP → NAD + 14-methyl-pentadecanoyl-ACP | cytosol | 1.3.1.0 | UCH003_RS11230 | -
4-amino-5-hydroxymethyl-2-methylpyrimidine synthetase | H2O + AIR ⇌ 0.5 O2 + Phosphate + H+ + Glycolaldehyde + Toxopyrimidine | cytosol | - | UCH003_RS10605 | -
Acetyl-CoA:carbon-dioxide ligase (ADP-forming) | Acetyl-CoA + Carboxybiotin-carboxyl-carrier protein → Malonyl-CoA + Holo-[carboxylase] | cytosol | 6.4.1.2 | UCH003_RS02965 and UCH003_RS10680 | -
10-methyl-trans-undec-2-enoyl-ACP:NAD+ oxidoreductase (A-specific) | NADH + H+ + 10-methyl-trans-undec-2-enoyl-ACP → NAD + 10-methyl-undecanoyl-ACP | cytosol | 1.3.1.0 | UCH003_RS11230 | -
10-methyl-undecanoyl-ACP:malonyl-[acyl-carrier-protein] C-acyltransferase (decarboxylating) | Malonyl-acyl-carrierprotein- + 10-methyl-undecanoyl-ACP → CO2 + ACP + 12-methyl-3-oxo-tridecanoyl-ACP | cytosol | 2.3.1.0 | UCH003_RS02960 and UCH003_RS12580 | -
12-methyl-3-oxo-tridecanoyl-ACP:NADP+ oxidoreductase | NADPH + H+ + 12-methyl-3-oxo-tridecanoyl-ACP ⇌ NADP + 12-methyl-3-hydroxy-tridecanoyl-ACP | cytosol | 1.1.1.0 | UCH003_RS02950 and UCH003_RS05830 and UCH003_RS01835 | -
6-methyl-trans-hept-2-enoyl-ACP:NAD+ oxidoreductase (A-specific) | NADH + H+ + 6-methyl-trans-hept-2-enoyl-ACP → NAD + 6-methyl-heptanoyl-ACP | cytosol | 1.3.1.0 | UCH003_RS11230 | -
6-methyl-heptanoyl-ACP:malonyl-[acyl-carrier-protein] C-acyltransferase (decarboxylating) | Malonyl-acyl-carrierprotein- + 6-methyl-heptanoyl-ACP → CO2 + ACP + 8-methyl-3-oxo-nonanoyl-ACP | cytosol | 2.3.1.0 | UCH003_RS02960 and UCH003_RS12580 | -
8-methyl-3-oxo-nonanoyl-ACP:NADP+ oxidoreductase | NADPH + H+ + 8-methyl-3-oxo-nonanoyl-ACP ⇌ NADP + 8-methyl-3-hydroxy-nonanoyl-ACP | cytosol | 1.1.1.0 | UCH003_RS02950 and UCH003_RS05830 and UCH003_RS01835 | -
guanylate kinase (GMP:dATP) | H+ + dATP + GMP ⇌ GDP + dADP | cytosol | - | UCH003_RS11300 | -
RNA transcription | → RNA transcription | cytosol | - | UCH003_RS02320 and UCH003_RS02145 and UCH003_RS04700 and UCH003_RS04440 and UCH003_RS04060 and UCH003_RS11220 and UCH003_RS02125 and UCH003_RS11730 and UCH003_RS05340 and UCH003_RS11725 and UCH003_RS04690 | -
Ferrocytochrome-c:oxygen oxidoreductase | O2 + 4 H+ + 4 Cytochrome c2+ ⇌ 2 H2O + 4 Cytochrome c3+ | cytosol | 1.7.2.1, 1.9.3.1 | UCH003_RS02445 or UCH003_RS02440 or UCH003_RS02435 or (UCH003_RS08170 and UCH003_RS02430) | -
aldehyde dehydrogenase (aminoacetaldehyde, NAD) | H2O + NAD + Aminoacetaldehyde → NADH + Glycine + 2 H+ | cytosol | - | UCH003_RS00920 and UCH003_RS12945 | -
aminopeptidase | H2O + Ala-Leu → L-Alanine + L-Leucine | cytosol | 3.4.13.18 | UCH003_RS02290 or UCH003_RS08850 or UCH003_RS12210 or UCH003_RS05610 | -
FACOAL170(anteiso) | ATP + CoA + fa12 → PPi + AMP + fa12coa | cytosol | 6.2.1.3 | UCH003_RS06570 and UCH003_RS05330 and UCH003_RS04965 and UCH003_RS13030 | -
Protein biosynthesis | → Protein biosynthesis | cytosol | - | UCH003_RS04195 and UCH003_RS10010 and UCH003_RS02310 and UCH003_RS10830 and UCH003_RS04250 and UCH003_RS10825 and UCH003_RS02315 and UCH003_RS10475 and UCH003_RS13330 and UCH003_RS13325 and UCH003_RS02235 and UCH003_RS02210 and UCH003_RS10500 and UCH003_RS04045 and UCH003_RS11765 and UCH003_RS03955 and UCH003_RS10305 and UCH003_RS02260 and UCH003_RS10940 and UCH003_RS11325 and UCH003_RS04015 and UCH003_RS06185 and UCH003_RS02185 and UCH003_RS03280 and UCH003_RS02190 and UCH003_RS03285 and UCH003_RS13370 and UCH003_RS02280 and UCH003_RS02250 and UCH003_RS08730 and UCH003_RS11745 and UCH003_RS02200 and UCH003_RS10310 and UCH003_RS04740 and UCH003_RS00635 and UCH003_RS12890 and UCH003_RS02230 and UCH003_RS11735 and UCH003_RS08720 and UCH003_RS02475 and UCH003_RS10935 and UCH003_RS09905 and UCH003_RS02265 and UCH003_RS02300 and UCH003_RS02305 and UCH003_RS02225 and UCH003_RS05335 and UCH003_RS02205 and UCH003_RS13340 and UCH003_RS02215 and UCH003_RS12590 and UCH003_RS13300 and UCH003_RS05660 and UCH003_RS05805 and UCH003_RS02325 and UCH003_RS02195 and UCH003_RS02245 and UCH003_RS02255 and UCH003_RS02220 and UCH003_RS05505 and UCH003_RS11720 and UCH003_RS11715 and UCH003_RS11185 and UCH003_RS06860 and UCH003_RS02270 and UCH003_RS02480 and UCH003_RS02275 and UCH003_RS02240 and UCH003_RS04065 and UCH003_RS11285 and UCH003_RS10810 and UCH003_RS10035 and UCH003_RS11740 and UCH003_RS07155 | -
citrate oxaloacetate-lyase (forming acetate from the pro-S carboxymethyl group of citrate) | Citrate ⇌ Acetate + Oxaloacetate | cytosol | 4.1.3.6 | UCH003_RS03725 or UCH003_RS03730 or UCH003_RS03720 | -
2-Acetolactate methylmutase | ALCTT ⇌ 2-Oxo-3-hydroxyisovalerate | cytosol | 5.4.99.3 | UCH003_RS08700 | -
3-Oxooctodecanoyl-ACP:malonyl-[acyl-carrier-protein] C-acyltransferase (decarboxylating) | hexadecanoyl-acp + Malonyl-acyl-carrierprotein- → CO2 + ACP + 3-Oxooctodecanoyl-ACP | cytosol | 2.3.1.0 | UCH003_RS02960 and UCH003_RS12580 | -
3-Hydroxyoctodecanoyl-ACP:NADP+ oxidoreductase | NADPH + H+ + 3-Oxooctodecanoyl-ACP ⇌ NADP + 3-Hydroxyoctodecanoyl-ACP | cytosol | 1.1.1.0 | UCH003_RS02950 and UCH003_RS05830 and UCH003_RS01835 | -
isopentadecanoyl-lipoteichoic acid synthesis (n=24), linked, N-acetylglucosamine substituted | 24 UDP-N-acetylglucosamine + Isopentadecanoyllipoteichoic acid (n=24), linked, unsubstituted ⇌ 24 UDP + Isopentadecanoyllipoteichoic acid (n=24), linked, N-acetyl-D-glucosamine | cytosol | 2.7.8.- | UCH003_RS03220 | -
rxn04132 | H2O + 5-Hydroxyisourate → CO2 + H+ + (R)-Allantoin | cytosol | - | - | -
D-mannose-6-phosphate aldose-ketose-isomerase | D-mannose-6-phosphate ⇌ D-fructose-6-phosphate | cytosol | 5.3.1.8 | UCH003_RS03145 | -
D-glucose-6-phosphate aldose-ketose-isomerase | D-glucose-6-phosphate ⇌ D-fructose-6-phosphate | cytosol | 5.3.1.9 | UCH003_RS07065 | -
isoheptadecanoyl-lipoteichoic acid synthesis (n=24), linked, N-acetylglucosamine substituted | 24 UDP-N-acetylglucosamine + Isoheptadecanoyllipoteichoic acid (n=24), linked, unsubstituted ⇌ 24 UDP + Isoheptadecanoyllipoteichoic acid (n=24), linked, N-acetyl-D-glucosamine | cytosol | 2.7.8.- | UCH003_RS03220 | -
FACOAL140(ISO) | ATP + CoA + fa1 → PPi + AMP + fa1coa | cytosol | 6.2.1.3 | UCH003_RS06570 and UCH003_RS13030 and UCH003_RS05330 and UCH003_RS04965 | -
4-methyl-trans-pent-2-enoyl-ACP:NAD+ oxidoreductase (A-specific) | NADH + H+ + 4-methyl-trans-pent-2-enoyl-ACP → NAD + 4-methyl-pentanoyl-ACP | cytosol | 1.3.1.0 | UCH003_RS11230 | -
4-methyl-pentanoyl-ACP:malonyl-[acyl-carrier-protein] C-acyltransferase (decarboxylating) | Malonyl-acyl-carrierprotein- + 4-methyl-pentanoyl-ACP → CO2 + ACP + 6-methyl-3-oxo-heptanoyl-ACP | cytosol | 2.3.1.0 | UCH003_RS02960 and UCH003_RS12580 | -
6-methyl-3-oxo-heptanoyl-ACP:NADP+ oxidoreductase | NADPH + H+ + 6-methyl-3-oxo-heptanoyl-ACP ⇌ NADP + 6-methyl-3-hydroxy-heptanoyl-ACP | cytosol | 1.1.1.0 | UCH003_RS02950 and UCH003_RS05830 and UCH003_RS01835 | -
12-methyl-trans-tridec-2-enoyl-ACP:NAD+ oxidoreductase (A-specific) | NADH + H+ + 12-methyl-trans-tridec-2-enoyl-ACP → NAD + 12-methyl-tridecanoyl-ACP | cytosol | 1.3.1.0 | UCH003_RS11230 | -
12-methyl-tridecanoyl-ACP:malonyl-[acyl-carrier-protein] C-acyltransferase (decarboxylating) | Malonyl-acyl-carrierprotein- + 12-methyl-tridecanoyl-ACP → CO2 + ACP + 14-methyl-3-oxo-pentadecanoyl-ACP | cytosol | 2.3.1.0 | UCH003_RS02960 and UCH003_RS12580 | -
14-methyl-3-oxo-pentadecanoyl-ACP:NADP+ oxidoreductase | NADPH + H+ + 14-methyl-3-oxo-pentadecanoyl-ACP ⇌ NADP + 14-methyl-3-hydroxy-pentadecanoyl-ACP | cytosol | 1.1.1.0 | UCH003_RS02950 and UCH003_RS05830 and UCH003_RS01835 | -
Glycerone phosphate phosphohydrolase (alkaline optimum) | H2O + Glycerone-phosphate → Phosphate + Glycerone | cytosol | 3.1.3.1, 3.1.3.2 | UCH003_RS11925 and UCH003_RS09105 and UCH003_RS09140 | -
glycerol-3-phosphate: acyl-coa acyltransferase (16:0) | H+ + Glycerol-3-phosphate + Palmitoyl-CoA → CoA + 1-hexadecanoyl-sn-glycerol 3-phosphate | cytosol | 2.3.1.15 | UCH003_RS12585 and UCH003_RS12540 | -
palmitoyl-1-acylglycerol-3-phosphate O-acyltransferase | Palmitoyl-CoA + 1-hexadecanoyl-sn-glycerol 3-phosphate → CoA + 1,2-dihexadecanoyl-sn-glycerol 3-phosphate | cytosol | 2.3.1.51 | UCH003_RS05260 and UCH003_RS06590 | -
FACOAL170(ISO) | ATP + CoA + fa11 → PPi + AMP + fa11coa | cytosol | 6.2.1.3 | UCH003_RS06570 and UCH003_RS13030 and UCH003_RS05330 and UCH003_RS04965 | -
stearoyl-lipoteichoic acid synthesis (n=24), linked, N-acetylglucosamine substituted | 24 UDP-N-acetylglucosamine + Stearoyllipoteichoic acid (n=24), linked, unsubstituted ⇌ 24 UDP + Stearoyllipoteichoic acid (n=24), linked, N-acetyl-D-glucosamine | cytosol | 2.7.8.- | UCH003_RS03220 | -
FACOAL150(ISO) | ATP + CoA + fa3 → PPi + AMP + fa3coa | cytosol | 6.2.1.3 | UCH003_RS06570 and UCH003_RS13030 and UCH003_RS05330 and UCH003_RS04965 | -
isohexadecanoyl-lipoteichoic acid synthesis (n=24), linked, N-acetylglucosamine substituted | 24 UDP-N-acetylglucosamine + Isohexadecanoyllipoteichoic acid (n=24), linked, unsubstituted ⇌ 24 UDP + Isohexadecanoyllipoteichoic acid (n=24), linked, N-acetyl-D-glucosamine | cytosol | 2.7.8.- | UCH003_RS03220 | -
8-methyl-trans-non-2-enoyl-ACP:NAD+ oxidoreductase (A-specific) | NADH + H+ + 8-methyl-trans-non-2-enoyl-ACP → NAD + 8-methyl-nonanoyl-ACP | cytosol | 1.3.1.0 | UCH003_RS11230 | -
8-methyl-nonanoyl-ACP:malonyl-[acyl-carrier-protein] C-acyltransferase (decarboxylating) | Malonyl-acyl-carrierprotein- + 8-methyl-nonanoyl-ACP → CO2 + ACP + 10-methyl-3-oxo-undecanoyl-ACP | cytosol | 2.3.1.0 | UCH003_RS02960 and UCH003_RS12580 | -
10-methyl-3-oxo-undecanoyl-ACP:NADP+ oxidoreductase | NADPH + H+ + 10-methyl-3-oxo-undecanoyl-ACP ⇌ NADP + 10-methyl-3-hydroxy-undecanoyl-ACP | cytosol | 1.1.1.0 | UCH003_RS02950 and UCH003_RS05830 and UCH003_RS01835 | -
rxn04133 | H2O + 5-Hydroxyisourate → CO2 + H+ + Allantoin | cytosol | - | - | -
Nitrogen:(NAD) oxidoreductase (N2O-forming) | NADH + H+ + Nitrous oxide → H2O + NAD + N2 | cytosol | 1.7.99.6 | UCH003_RS09260 and UCH003_RS07915 | -
Nomega,Nomega'-dimethyl-L-arginine dimethylamidohydrolase | H2O + NG,NG-Dimethyl-L-arginine → Citrulline + (CH3)2NH | cytosol | 3.5.3.18 | UCH003_RS12000 | -
Acetamide amidohydrolase | H2O + Acetamide → NH3 + Acetate | cytosol | 3.5.1.4 | UCH003_RS04375 and UCH003_RS00170 | -
myristoyl-lipoteichoic acid synthesis (n=24), linked, N-acetylglucosamine substituted | 24 UDP-N-acetylglucosamine + Myristoyllipoteichoic acid (n=24), linked, unsubstituted ⇌ 24 UDP + Myristoyllipoteichoic acid (n=24), linked, N-acetyl-D-glucosamine | cytosol | 2.7.8.- | UCH003_RS03220 | -
protein-dithiol:NADP+ oxidoreductase | NADP + Protein dithiol ⇌ NADPH + H+ + Protein disulfide | cytosol | 1.8.1.8 | UCH003_RS05550 | -
Cystathionine L-homocysteine-lyase (deaminating) | H2O + Cystathionine → NH3 + Pyruvate + Homocysteine | cytosol | 4.4.1.8 | UCH003_RS05050 | -
pyruvate ferredoxin oxidoreductase | CO2 + Acetyl-CoA + H+ + Reducedferredoxin ⇌ CoA + Pyruvate + Oxidizedferredoxin | cytosol | 1.2.7.1 | UCH003_RS02560 | -
2-Acetolactate pyruvate-lyase (carboxylating) | TPP + ALCTT ⇌ Pyruvate + 2-Hydroxyethyl-ThPP | cytosol | 2.2.1.6 | UCH003_RS06250 and UCH003_RS06255 | -
(S)-2-Aceto-2-hydroxybutanoate pyruvate-lyase (carboxylating) | 2-Oxobutyrate + 2-Hydroxyethyl-ThPP ⇌ TPP + 2-Aceto-2-hydroxybutanoate | cytosol | 2.2.1.6 | UCH003_RS06250 and UCH003_RS06255 | -
sulphite reductase | 3 H2O + H2S + 3 Oxidizedferredoxin ⇌ 6 H+ + Sulfite + 3 Reducedferredoxin | cytosol | 1.8.7.1 | UCH003_RS00715 | -
trans-Octodec-2-enoyl-ACP:NAD+ oxidoreductase (A-specific) | NADH + H+ + trans-Octodec-2-enoyl-ACP → NAD + Octodecanoyl-ACP | cytosol | 1.3.1.0 | UCH003_RS11230 | -
isotetradecanoyl-lipoteichoic acid synthesis (n=24), linked, N-acetylglucosamine substituted | 24 UDP-N-acetylglucosamine + Isotetradecanoyllipoteichoic acid (n=24), linked, unsubstituted ⇌ 24 UDP + Isotetradecanoyllipoteichoic acid (n=24), linked, N-acetyl-D-glucosamine | cytosol | 2.7.8.- | UCH003_RS03220 | -
menaquinone biosynthesis protein-related | 2-Oxoglutarate + H+ + Isochorismate → CO2 + Pyruvate + SHCHC | cytosol | 2.5.1.64, 4.1.1.71, 4.1.3.- | - | -
Adenosine 3',5'-bisphosphate 3'-phosphohydrolase | H2O + Adenosine 3-5-bisphosphate → Phosphate + AMP | cytosol | 3.1.3.7 | - | -
rxn12008 | Isopentenyldiphosphate + all-trans-Heptaprenyl diphosphate → PPi + H+ + Farnesylfarnesylgeraniol | cytosol | 2.5.1.- | - | -
4-hydroxy-benzyl-alcohol dehydrogenase | NAD + 4-Hydroxy-benzylalcohol → NADH + H+ + p-Hydroxybenzaldehyde | cytosol | - | - | -
2-octaprenyl-6-methoxyphenol hydroxylase | O2 + 2-Octaprenyl-6-methoxyphenol → H2O + 2-Octaprenyl-6-methoxy-1,4-benzoquinone | cytosol | - | - | -
stearoyl-cardiolipin synthase | 2 Phosphatidylglycerol dioctadecanoyl → Glycerol + Stearoylcardiolipin (B. subtilis) | cytosol | - | - | -
Methyltransferase | S-Adenosyl-L-methionine + Tetrahydropteroyltri-L-glutamate → S-Adenosyl-homocysteine + H+ + 5-Methyltetrahydropteroyltri-L-glutamate | cytosol | 2.1.1.- | UCH003_RS08885 | -
peptide-methionine:thioredoxin-disulfide S-oxidoreductase | H2O + trdox + Peptide-L-methionine ⇌ trdrd + Peptide-L-methionine (R)-S-oxide | cytosol | 1.8.4.12 | UCH003_RS04930 | -
hydrogen peroxide reductase (thioredoxin) | H2O2 + trdrd → 2 H2O + trdox | cytosol | 1.11.1.- | UCH003_RS12850 and UCH003_RS11890 | -
Spermidine synthase | S-Adenosyl-L-methionine + Putrescine → CO2 + 5-Methylthioadenosine + Spermidine | cytosol | - | - | -
S-Adenosyl-L-methionine hydrolase | H+ + 5-Methylthioadenosine + L-Homoserine → H2O + S-Adenosyl-L-methionine | cytosol | 3.3.1.2 | - | -